153 (SBRG/bigg_models): Transport Inner Membrane
Organism: an organism or community that the file does not name
6 reactions and 3 genes.

1. Aminoimidazole riboside facilitated transport periplasm
   Aminoimidazole-riboside [periplasm] ⇌ Aminoimidazole-riboside [cytosol]

2. Tartrate facilitated transport periplasm
   L-tartrate [periplasm] ⇌ L-tartrate [cytosol]

3. L cystine uptake via ABC system periplasm, EC 3.6.3.21
   ATP [cytosol] + H2O [cytosol] + L-Cystine [periplasm] → H+ [cytosol] + Phosphate [cytosol] + L-Cystine [cytosol] + ADP [cytosol]

4. Deoxy D ribose transport via proton symport periplasm
   H+ [periplasm] + 2-Deoxy-D-ribose [periplasm] ⇌ 2-Deoxy-D-ribose [cytosol] + H+ [cytosol]
   Genes: ETEC_3196

5. Oxaloacetate transport via proton symport 2 H  periplasm
   2 H+ [periplasm] + Oxaloacetate [periplasm] → 2 H+ [cytosol] + Oxaloacetate [cytosol]
   Genes: ETEC_3774

6. 4 hydroxyphenylacetate transport in via proton symport periplasm
   4-Hydroxyphenylacetate [periplasm] + H+ [periplasm] → 4-Hydroxyphenylacetate [cytosol] + H+ [cytosol]
   Genes: ETEC_2380